One subsystem of Lactobacillus brevis ATCC 14869 = DSM 20054 (Tjmoutinho/Lactobacillus), a genome-scale metabolic model of Levilactobacillus brevis ATCC 14869 = DSM 20054: 9 reactions and 4 genes.
The model file names no subsystems; reactions are grouped by the subsystem or pathway that their identifiers have in BiGG, VMH, KEGG or MetaCyc, so a group may be only a fragment of its pathway.

- 2-Oxoglutarate + L-Tyrosine ⇌ L-Glutamate + p-hydroxyphenylpyruvate in the cytosol. L-Tyrosine:2-oxoglutarate aminotransferase (EC 2.6.1.1, 2.6.1.5, 2.6.1.57), encoded by 649758_._4_._peg_._1174 or 649758_._4_._peg_._468.
- ATP + CoA + Succinylbenzoate → PPi + AMP + H+ + Succinylbenzoyl-CoA in the cytosol. O-Succinylbenzoate:CoA ligase (AMP-forming) (EC 6.2.1.26), encoded by 649758_._4_._peg_._1191.
- H+ + Succinylbenzoyl-CoA → H2O + 1,4-Dihydroxy-2-naphthoyl-CoA in the cytosol. 4-(2-carboxyphenyl)-4-oxobutanoyl-CoA dehydratase (cyclizing) (EC 4.1.3.36), encoded by 649758_._4_._peg_._1192.
- S-Adenosyl-L-methionine + 2-Octaprenyl-6-hydroxyphenol → S-Adenosyl-homocysteine + H+ + 2-Octaprenyl-6-methoxyphenol in the cytosol. S-adenosyl-L-methionine:3-(all-trans-octaprenyl)benzene-1,2-diol 2-O-methyltransferase (EC 2.1.1.222), no gene assigned.
- S-Adenosyl-L-methionine + 2-Octaprenyl-6-methoxy-1,4-benzoquinone → S-Adenosyl-homocysteine + H+ + 2-Octaprenyl-3-methyl-6-methoxy-1,4-benzoquinone in the cytosol. rxn03397_c (EC 2.1.1.201), no gene assigned.
- NADPH + O2 + H+ + 2-Octaprenyl-3-methyl-6-methoxy-1,4-benzoquinone → H2O + NADP + 2-Octaprenyl-3-methyl-5-hydroxy-6-methoxy-1,4-benzoquinone in the cytosol. 2-Octaprenyl-3-methyl-6-methoxy-1,4-benzoquinone ,NADPH2:oxygen oxidoreductase (EC 1.14.13.-), no gene assigned.
- S-Adenosyl-L-methionine + 2-Octaprenyl-3-methyl-5-hydroxy-6-methoxy-1,4-benzoquinone → S-Adenosyl-homocysteine + H+ + Ubiquinone-8 in the cytosol. 3-demethylubiquinone-9 3-o-methyltransferase (EC 2.1.1.64), no gene assigned.
- 4-Hydroxybenzoate + Farnesylfarnesylgeraniol → PPi + H+ + 3-Octaprenyl-4-hydroxybenzoate in the cytosol. all-trans-octaprenyl-diphosphate:4-hydroxybenzoate 3-octaprenyltransferase (EC 2.5.1.-, 2.5.1.39), no gene assigned.
- H+ + 3-Octaprenyl-4-hydroxybenzoate → CO2 + 2-Octaprenylphenol in the cytosol. 3-octaprenyl-4-hydroxybenzoate carboxy-lyase (EC 4.1.1.-), no gene assigned.

Subsystem: Ubiquinone and other terpenoid-quinone biosynthesis